Citric acid cycle in Enterococcus faecalis TX1337RF
Subsystem of AGORA2 Enterococcus faecalis TX1337RF, a genome-scale metabolic model of Enterococcus faecalis TX1337RF, version 2.01. It holds 6 reactions and 7 genes.

1. Citrate Lyase (CITL), EC 4.1.3.6
   Citrate -> Acetate + Oxaloacetate  (cytosol)
   Genes: HMPREF1345_RS09245 or HMPREF1345_RS09240 or HMPREF1345_RS09250
   Rhea 10763; KEGG R00362; MetaNetX MNXR96731

2. Malate Dehydrogenase (MDH), EC 1.1.1.299, 1.1.1.37
   L-malate + NAD+ <-> H+ + NADH + Oxaloacetate  (cytosol)
   Genes: 1134802.3.84_38.peg
   Rhea 21435; KEGG R00342; MetaNetX MNXR101439

3. phosphoenolpyruvate carboxykinase (PPCK), EC 4.1.1.49
   ATP + Oxaloacetate -> ADP + CO2 + Phosphoenolpyruvate  (cytosol)
   Genes: 1134802.3.35_20.peg

4. malic enzyme (NAD) (ME1), EC 1.1.1.38
   L-malate + NAD+ -> CO2 + NADH + Pyruvate  (cytosol)
   Genes: HMPREF1345_RS04560
   MetaNetX MNXR3470

5. fumarate reductase (FRD7), EC 1.3.99.1
   Fumarate + Ubiquinol-8 -> Ubiquinone-8 + Succinate  (cytosol)

6. succinate dehydrogenase (SUCD1), EC 1.3.5.2
   FAD + Succinate <-> FADH2 + Fumarate  (cytosol)
   Genes: HMPREF1345_RS04370
   MetaNetX MNXR82874